Reactions with no subsystem in Lactiplantibacillus plantarum (part 1 of 2)
Subsystem of Lactobacillus plantarum strain 8 PA 3 (Tjmoutinho/Lactobacillus), a genome-scale metabolic model of Lactiplantibacillus plantarum. It holds 291 reactions and 250 genes.

1. N-Acyl-L-aspartate amidohydrolase (rxn00390_c), EC 3.5.1.15
   H2O + N-Acyl-L-aspartate ⇌ L-Aspartate + Carboxylic acid  (cytosol)
   Genes: 1590_._545_._peg_._124

2. aminopeptidase (rxn12637_c), EC 3.4.13.18
   H2O + gly-asp-L ⇌ Glycine + L-Aspartate  (cytosol)
   Genes: 1590_._545_._peg_._1617 or 1590_._545_._peg_._2656

3. Gly-Phe aminopeptidase (rxn12846_c), EC 3.4.11.2
   H2O + Gly-Phe ⇌ Glycine + L-Phenylalanine  (cytosol)
   Genes: 1590_._545_._peg_._1617 or 1590_._545_._peg_._2656

4. aminopeptidase (rxn12641_c), EC 3.4.13.18
   H2O + L-alanylglycine ⇌ Glycine + L-Alanine  (cytosol)
   Genes: 1590_._545_._peg_._1617 or 1590_._545_._peg_._2656

5. Gly-Try aminopeptidase (rxn12847_c), EC 3.4.11.2
   H2O + Gly-Tyr ⇌ Glycine + L-Tyrosine  (cytosol)
   Genes: 1590_._545_._peg_._1617 or 1590_._545_._peg_._2656

6. aminopeptidase (rxn12646_c), EC 3.4.13.18
   H2O + Gly-Gln ⇌ Glycine + L-Glutamine  (cytosol)
   Genes: 1590_._545_._peg_._1617 or 1590_._545_._peg_._2656

7. Gly-Cys aminopeptidase (rxn12844_c), EC 3.4.11.2
   H2O + Gly-Cys ⇌ Glycine + L-Cysteine  (cytosol)
   Genes: 1590_._545_._peg_._1617 or 1590_._545_._peg_._2656

8. methionyl aminopeptidase (rxn12634_c)
   H2O + gly-glu-L ⇌ L-Glutamate + Glycine  (cytosol)
   Genes: 1590_._545_._peg_._1617 or 1590_._545_._peg_._2656

9. 10-Formyltetrahydrofolate:L-glutamate ligase (ADP-forming) (rxn01210_c), EC 6.3.2.12, 6.3.2.17
   ATP + L-Glutamate + 10-Formyltetrahydrofolate → ADP + Phosphate + H+ + 10-Formyl-THF-L-glutamate  (cytosol)
   Genes: (1590_._545_._peg_._579 or 1590_._545_._peg_._729) and (1590_._545_._peg_._579 or 1590_._545_._peg_._729)

10. methionyl aminopeptidase (rxn12640_c)
   H2O + ala-L-glu-L ⇌ L-Glutamate + L-Alanine  (cytosol)
   Genes: 1590_._545_._peg_._1617 or 1590_._545_._peg_._2656

11. 4-Hydroxy-L-glutamate:2-oxoglutarate aminotransferase (rxn02339_c), EC 2.6.1.23
   2-Oxoglutarate + 4-Hydroxy-L-glutamate ⇌ L-Glutamate + 4-Hydroxy-2-oxoglutarate  (cytosol)
   Genes: 1590_._545_._peg_._1147 or 1590_._545_._peg_._1436 or 1590_._545_._peg_._2792 or 1590_._545_._peg_._3184 or 1590_._545_._peg_._3186 or 1590_._545_._peg_._3226 or 1590_._545_._peg_._3227

12. ATP:L-glutamate 1-phosphotransferase (rxn00181_c), EC 2.7.2.13
   ATP + L-Glutamate + H+ ⇌ ADP + L-Glutamyl 1-phosphate  (cytosol)
   Genes: 1590_._545_._peg_._1224

13. GramPositiveBiomass auto biomass (bio1)
   41.2914 ATP + 0.00793966 NAD + 0.00793966 NADP + 0.00793966 CoA + 0.00793966 FAD + 0.00793966 Pyridoxal phosphate + 0.00793966 S-Adenosyl-L-methionine + 0.261005 L-Glutamate + 0.00793966 Heme + 0.00793966 Mn2+ + 0.409331 Glycine + 0.00793966 Zn2+ + 0.267561 L-Alanine + 0.0424026 GTP + 0.323695 L-Lysine + 0.148326 L-Aspartate + 0.00793966 GSH + 0.00793966 Sulfate + 0.193398 L-Arginine + 0.0261242 CTP + 0.261005 L-Glutamine + 0.216753 L-Serine + 0.00793966 TPP + 0.00793966 Cu2+ + 0.113498 L-Methionine + 0.0282247 UTP + 0.00793966 Ca2+ + 0.0544956 L-Tryptophan + 0.176189 L-Phenylalanine + 41.257 H+ + 0.11104 L-Tyrosine + 0.056954 L-Cysteine + 0.00793966 Tetrahydrofolate + 0.00793966 Cl- + 0.34746 L-Leucine + 0.0149425 dATP + 0.00793966 Putrescine + 0.0819482 L-Histidine + 0.161028 L-Proline + 0.148326 L-Asparagine + 0.00793966 Co2+ + 0.307716 L-Valine + 0.186842 L-Threonine + 0.00793966 Calomide + 0.00793966 10-Formyltetrahydrofolate + 0.00793966 K+ + 0.00793966 Riboflavin + 0.0119325 dGTP + 0.00793966 Mg + 0.00793966 Spermidine + 0.270429 L-Isoleucine + 0.00793966 5-Methyltetrahydrofolate + 0.0119325 dCTP + 0.0149425 TTP + 0.00793966 Siroheme + 0.00180606 Bactoprenyl diphosphate + 0.00793966 Fe2+ + 0.00793966 fe3 + 0.00180606 tcam + 0.00793966 ACP + 0.00793966 2-Demethylmenaquinone 8 + 0.00793966 Menaquinone 8 + 0.00858713 phosphatidylethanolamine dioctadecanoyl + 0.00858713 Phosphatidylglycerol dioctadecanoyl + 0.00793966 Ubiquinone-8 + 0.00180606 Peptidoglycan polymer (n subunits) + 0.00180606 glycerol teichoic acid (n=45), linked, unsubstituted + 0.00180606 glycerol teichoic acid (n=45), linked, D-ala substituted + 0.00180606 glycerol teichoic acid (n=45), linked, glucose substituted + 0.00858713 Diisoheptadecanoylphosphatidylethanolamine + 0.00858713 Dianteisoheptadecanoylphosphatidylethanolamine + 0.00858713 Diisoheptadecanoylphosphatidylglycerol + 0.00858713 Dianteisoheptadecanoylphosphatidylglycerol + 0.00180606 Stearoyllipoteichoic acid (n=24), linked, unsubstituted + 0.00180606 Isoheptadecanoyllipoteichoic acid (n=24), linked, unsubstituted + 0.00180606 Anteisoheptadecanoyllipoteichoic acid (n=24), linked, unsubstituted + 0.00180606 Stearoyllipoteichoic acid (n=24), linked, glucose substituted + 0.00180606 Isoheptadecanoyllipoteichoic acid (n=24), linked, glucose substituted + 0.00180606 Anteisoheptadecanoyllipoteichoic acid (n=24), linked, glucose substituted + 0.00180606 Stearoyllipoteichoic acid (n=24), linked, N-acetyl-D-glucosamine + 0.00180606 Isoheptadecanoyllipoteichoic acid (n=24), linked, N-acetyl-D-glucosamine + 0.00180606 Anteisoheptadecanoyllipoteichoic acid (n=24), linked, N-acetyl-D-glucosamine + 0.00180606 Stearoyllipoteichoic acid (n=24), linked, D-alanine substituted + 0.00180606 Isoheptadecanoyllipoteichoic acid (n=24), linked, D-alanine substituted + 0.00180606 Anteisoheptadecanoyllipoteichoic acid (n=24), linked, D-alanine substituted + 0.00858713 Stearoylcardiolipin (B. subtilis) + 0.00858713 Isoheptadecanoylcardiolipin (B. subtilis) + 0.00858713 Anteisoheptadecanoylcardiolipin (B. subtilis) + Protein biosynthesis + DNA replication + RNA transcription → 45.354 H2O + 41.257 ADP + 41.2491 Phosphate + 0.184896 PPi + 0.00793966 Dimethylbenzimidazole + 0.00793966 Cobinamide + Biomass + 0.00793966 apo-ACP + 0.00722423 Peptidoglycan polymer (n-1 subunits)  (cytosol)

14. Teichoic acid (glucose substituted) export (rxn10195_c), EC 3.6.3.40
   Prenol-45n teichoic acid-glucose substituted + Peptidoglycan polymer (n-1 subunits) ⇌ H+ + Undecaprenylphosphate + glycerol teichoic acid (n=45), linked, glucose substituted  (cytosol)
   Genes: 1590_._545_._peg_._1700 and 1590_._545_._peg_._1701

15. Teichoic acid (unsubstituted) export (rxn10194_c), EC 3.6.3.40
   Prenol-45n teichoic acid + Peptidoglycan polymer (n-1 subunits) ⇌ H+ + Undecaprenylphosphate + glycerol teichoic acid (n=45), linked, unsubstituted  (cytosol)
   Genes: 1590_._545_._peg_._1700 and 1590_._545_._peg_._1701

16. Teichoic acid (D-alanine substituted) export (rxn10196_c), EC 3.6.3.40
   Prenol-45n teichoic acid-alanine substituted + Peptidoglycan polymer (n-1 subunits) ⇌ H+ + Undecaprenylphosphate + glycerol teichoic acid (n=45), linked, D-ala substituted  (cytosol)
   Genes: 1590_._545_._peg_._1700 and 1590_._545_._peg_._1701

17. Peptidoglycan subunit synthesis (rxn10199_c)
   Undecaprenyl-diphospho-N-acetylmuramoyl--N-acetylglucosamine-L-ala-D-glu-meso-2-6-diaminopimeloyl-D-ala-D-ala + Peptidoglycan polymer (n-1 subunits) ⇌ Bactoprenyl diphosphate + Peptidoglycan polymer (n subunits)  (cytosol)
   Genes: 1590_._545_._peg_._2804 or 1590_._545_._peg_._3189

18. methionyl aminopeptidase (rxn12644_c)
   H2O + ala-L-Thr-L ⇌ L-Alanine + L-Threonine  (cytosol)
   Genes: 1590_._545_._peg_._1617 or 1590_._545_._peg_._2656

19. aminopeptidase (rxn12639_c), EC 3.4.13.18
   H2O + Ala-Gln ⇌ L-Alanine + L-Glutamine  (cytosol)
   Genes: 1590_._545_._peg_._1617 or 1590_._545_._peg_._2656

20. aminopeptidase (rxn12633_c), EC 3.4.13.18
   H2O + ala-L-asp-L ⇌ L-Alanine + L-Aspartate  (cytosol)
   Genes: 1590_._545_._peg_._1617 or 1590_._545_._peg_._2656

21. aminopeptidase (rxn12642_c), EC 3.4.13.18
   H2O + Ala-His ⇌ L-Alanine + L-Histidine  (cytosol)
   Genes: 1590_._545_._peg_._1617 or 1590_._545_._peg_._2656

22. methionyl aminopeptidase (rxn12636_c)
   H2O + H+ + met-L-ala-L ⇌ L-Alanine + L-Methionine  (cytosol)
   Genes: 1590_._545_._peg_._1617 or 1590_._545_._peg_._2656

23. aminopeptidase (rxn12635_c), EC 3.4.13.18
   H2O + Gly-Met ⇌ Glycine + L-Methionine  (cytosol)
   Genes: 1590_._545_._peg_._1617 or 1590_._545_._peg_._2656

24. Gly-Leu aminopeptidase (rxn12845_c), EC 3.4.11.2
   H2O + Gly-Leu ⇌ Glycine + L-Leucine  (cytosol)
   Genes: 1590_._545_._peg_._1617 or 1590_._545_._peg_._2656

25. Glycodeoxycholate amidohydrolase (rxn03094_c), EC 3.5.1.24
   H2O + Glycodeoxycholate ⇌ Glycine + Deoxycholate  (cytosol)
   Genes: 1590_._545_._peg_._2024

26. methionyl aminopeptidase (rxn12645_c)
   H2O + gly-asn-L ⇌ Glycine + L-Asparagine  (cytosol)
   Genes: 1590_._545_._peg_._1617 or 1590_._545_._peg_._2656

27. Taurodeoxycholate amidohydrolase (rxn03095_c), EC 3.5.1.24
   H2O + Taurodeoxycholate ⇌ Taurine + Deoxycholate  (cytosol)
   Genes: 1590_._545_._peg_._2024

28. L-Histidinol:NAD+ oxidoreductase (rxn00859_c), EC 1.1.1.23
   H2O + 2 NAD + L-Histidinol ⇌ 2 NADH + 3 H+ + L-Histidine  (cytosol)
   Genes: 1590_._545_._peg_._86

29. thiazole phosphate synthesis (rxn09310_c)
   ATP + L-Tyrosine + L-Cysteine + 1-deoxy-D-xylulose5-phosphate → H2O + CO2 + PPi + AMP + L-Alanine + 2 H+ + 4-Methyl-5--2-phosphoethyl-thiazole + 4-Hydroxy-benzylalcohol  (cytosol)
   Genes: 1590_._545_._peg_._824

30. O-Succinyl-L-homoserine succinate-lyase (adding cysteine) (rxn01816_c), EC 2.5.1.48
   Succinate + H+ + Cystathionine ⇌ L-Cysteine + O-Succinyl-L-homoserine  (cytosol)
   Genes: 1590_._545_._peg_._139

31. O-Acylcarnitine acylhydrolase (rxn06062_c), EC 3.1.1.28
   H2O + O-Acylcarnitine ⇌ Carboxylic acid + H+ + Carnitine  (cytosol)
   Genes: 1590_._545_._peg_._855

32. rxn07056 (rxn07056_c), EC 3.5.1.1, 3.5.1.12, 3.5.1.19
   H2O + Amide ⇌ NH3 + Carboxylic acid  (cytosol)
   Genes: 1590_._545_._peg_._2436 or 1590_._545_._peg_._2576 or 1590_._545_._peg_._2880 or 1590_._545_._peg_._97

33. palmitoyl-lipoteichoic acid synthesis (n=24), linked, glucose substituted (rxn10298_c), EC 2.4.1.52
   24 UDP-glucose + Palmitoyllipoteichoic acid (n=24), linked, unsubstituted ⇌ 24 UDP + Palmitoyllipoteichoic acid (n=24), linked, glucose substituted  (cytosol)
   Genes: 1590_._545_._peg_._3048 or 1590_._545_._peg_._3053 or 1590_._545_._peg_._3054 or 1590_._545_._peg_._3055

34. [Acyl-carrier-protein] acetyltransferase (rxn05457_c)
   CoA + Myristoyl-ACP ⇌ Myristoyl-CoA + ACP  (cytosol)
   Genes: 1590_._545_._peg_._2727

35. stearyl-ACP:[acyl-carrier-protein] transferase (rxn05459_c), EC 2.3.1.3
   CoA + H+ + Octodecanoyl-ACP ⇌ strcoa + ACP  (cytosol)
   Genes: 1590_._545_._peg_._2727

36. 13-methyl-tetra-decanoyl-ACP:[acyl-carrier-protein] transferase (rxn05453_c), EC 2.3.1.0
   CoA + 2 H+ + 13-methyl-tetra-decanoyl-ACP ⇌ fa3coa + ACP  (cytosol)
   Genes: 1590_._545_._peg_._2727

37. 2-methylbutanoyl-CoA:[acyl-carrier-protein] transferase (rxn05358_c), EC 2.3.1.0
   2-Methylbutyryl-CoA + ACP ⇌ CoA + H+ + 2-methylbutyryl-ACP  (cytosol)
   Genes: 1590_._545_._peg_._2727

38. 4-methyl-3-oxo-hexanoyl-ACP:malonyl-[acyl-carrier-protein] C-acyltransferase (decarboxylating) (rxn05359_c), EC 2.3.1.0
   Malonyl-acyl-carrierprotein- + 2-methylbutyryl-ACP → CO2 + ACP + 4-methyl-3-oxo-hexanoyl-ACP  (cytosol)
   Genes: (1590_._545_._peg_._2725 or 1590_._545_._peg_._528) and 1590_._545_._peg_._2729

39. 2-methylpropionyl-CoA:[acyl-carrier-protein] transferase (rxn05408_c), EC 2.3.1.0
   Isobutyryl-CoA + ACP ⇌ CoA + H+ + isobutyryl-ACP  (cytosol)
   Genes: 1590_._545_._peg_._2727

40. 2-methylpropionyl-ACP:malonyl-[acyl-carrier-protein] C-acyltransferase (decarboxylating) (rxn05409_c), EC 2.3.1.0
   Malonyl-acyl-carrierprotein- + isobutyryl-ACP → CO2 + ACP + 4-methyl-3-oxo-pentanoyl-ACP  (cytosol)
   Genes: (1590_._545_._peg_._2725 or 1590_._545_._peg_._528) and 1590_._545_._peg_._2729

41. 14-methyl-hexa-decanoyl-ACP:[acyl-carrier-protein] transferase (rxn05452_c), EC 2.3.1.0
   CoA + 2 H+ + 14-methyl-hexa-decanoyl-ACP ⇌ fa12coa + ACP  (cytosol)
   Genes: 1590_._545_._peg_._2727

42. anteisoheptadecanoyl-glycerol-3-phosphate O-acyltransferase (rxn10206_c), EC 2.3.1.15
   Glycerol-3-phosphate + fa12coa → CoA + 1-anteisoheptadecanoyl-sn-glycerol 3-phosphate  (cytosol)

43. anteisoheptadecanoyl-1-acylglycerol-3-phosphate O-acyltransferase (rxn10215_c), EC 2.3.1.51
   fa12coa + 1-anteisoheptadecanoyl-sn-glycerol 3-phosphate → CoA + H+ + 1,2-dianteisoheptadecanoyl-sn-glycerol 3-phosphate  (cytosol)

44. anteisoheptadecanoyl-phosphatidate cytidylyltransferase (rxn10221_c), EC 2.7.7.41
   CTP + 1,2-dianteisoheptadecanoyl-sn-glycerol 3-phosphate ⇌ PPi + H+ + CDP-1,2-dianteisoheptadecanoylglycerol  (cytosol)
   Genes: 1590_._545_._peg_._1983

45. anteisoheptadecanoyl-CDPdiacylglycerol:sn-glycerol-3-phosphate 3-phosphatidyltransferase (rxn10260_c), EC 2.7.8.5
   Glycerol-3-phosphate + CDP-1,2-dianteisoheptadecanoylglycerol ⇌ CMP + Dianteisoheptadecanoylphosphatidylglycerophosphate  (cytosol)
   Genes: 1590_._545_._peg_._595

46. anteisoheptadecanoyl-Phosphatidylglycerophosphate phosphohydrolase (rxn10266_c), EC 3.1.3.27
   H2O + Dianteisoheptadecanoylphosphatidylglycerophosphate → Phosphate + H+ + Dianteisoheptadecanoylphosphatidylglycerol  (cytosol)

47. anteisoheptadecanoyl-cardiolipin synthase (rxn10338_c)
   2 Dianteisoheptadecanoylphosphatidylglycerol → Glycerol + Anteisoheptadecanoylcardiolipin (B. subtilis)  (cytosol)

48. Glycerophosphodiester phosphodiesterase (Glycerophosphoglycerol) (rxn08669_c), EC 3.1.4.46
   H2O + Glycerophosphoglycerol ⇌ H+ + Glycerol-3-phosphate + Glycerol  (cytosol)
   Genes: 1590_._545_._peg_._105 or 1590_._545_._peg_._2641 or 1590_._545_._peg_._3070

49. isopentadecanoyl-CDPdiacylglycerol:sn-glycerol-3-phosphate 3-phosphatidyltransferase (rxn10262_c), EC 2.7.8.5
   Glycerol-3-phosphate + CDP-1,2-diisopentadecanoylglycerol ⇌ CMP + Diisopentadecanoylphosphatidylglycerophosphate  (cytosol)
   Genes: 1590_._545_._peg_._595

50. anteisopentadecanoyl-CDPdiacylglycerol:sn-glycerol-3-phosphate 3-phosphatidyltransferase (rxn10263_c), EC 2.7.8.5
   Glycerol-3-phosphate + CDP-1,2-dianteisopentadecanoylglycerol ⇌ CMP + Dianteisopentadecanoylphosphatidylglycerophosphate  (cytosol)
   Genes: 1590_._545_._peg_._595

51. Phosphatidylglycerol synthase (n-C16:0) (rxn09111_c), EC 2.7.8.5
   Glycerol-3-phosphate + CDP-1,2-dihexadecanoylglycerol ⇌ CMP + Phosphatidylglycerophosphate dihexadecanoyl  (cytosol)
   Genes: 1590_._545_._peg_._595

52. Phosphatidylglycerol synthase (n-C18:1) (rxn09114_c), EC 2.7.8.5
   Glycerol-3-phosphate + CDP-1,2-dioctadec-11-enoylglycerol ⇌ CMP + Phosphatidylglycerophosphate dioctadec-11-enoyl  (cytosol)
   Genes: 1590_._545_._peg_._595

53. isohexadecanoyl-CDPdiacylglycerol:sn-glycerol-3-phosphate 3-phosphatidyltransferase (rxn10264_c), EC 2.7.8.5
   Glycerol-3-phosphate + CDP-1,2-diisohexadecanoylglycerol ⇌ CMP + Diisohexadecanoylphosphatidylglycerophosphate  (cytosol)
   Genes: 1590_._545_._peg_._595

54. Phosphatidylglycerol synthase (n-C18:0) (rxn09113_c), EC 2.7.8.5
   Glycerol-3-phosphate + CDP-1,2-dioctadecanoylglycerol ⇌ CMP + Phosphatidylglycerophosphate dioctadecanoyl  (cytosol)
   Genes: 1590_._545_._peg_._595

55. Phosphatidylglycerol synthase (n-C14:1) (rxn09110_c), EC 2.7.8.5
   Glycerol-3-phosphate + CDP-1,2-ditetradec-7-enoylglycerol ⇌ CMP + Phosphatidylglycerophosphate ditetradec-7-enoyl  (cytosol)
   Genes: 1590_._545_._peg_._595

56. Phosphatidylglycerol synthase (n-C14:0) (rxn09109_c), EC 2.7.8.5
   Glycerol-3-phosphate + CDP-1,2-ditetradecanoylglycerol ⇌ CMP + Phosphatidylglycerophosphate ditetradecanoyl  (cytosol)
   Genes: 1590_._545_._peg_._595

57. isoheptadecanoyl-CDPdiacylglycerol:sn-glycerol-3-phosphate 3-phosphatidyltransferase (rxn10259_c), EC 2.7.8.5
   Glycerol-3-phosphate + CDP-1,2-diisoheptadecanoylglycerol ⇌ CMP + Diisoheptadecanoylphosphatidylglycerophosphate  (cytosol)
   Genes: 1590_._545_._peg_._595

58. isoheptadecanoyl-Phosphatidylglycerophosphate phosphohydrolase (rxn10265_c), EC 3.1.3.27
   H2O + Diisoheptadecanoylphosphatidylglycerophosphate → Phosphate + H+ + Diisoheptadecanoylphosphatidylglycerol  (cytosol)

59. isoheptadecanoyl-cardiolipin synthase (rxn10337_c)
   2 Diisoheptadecanoylphosphatidylglycerol → Glycerol + Isoheptadecanoylcardiolipin (B. subtilis)  (cytosol)

60. isotetradecanoyl-CDPdiacylglycerol:sn-glycerol-3-phosphate 3-phosphatidyltransferase (rxn10261_c), EC 2.7.8.5
   Glycerol-3-phosphate + CDP-1,2-diisotetradecanoylglycerol ⇌ CMP + Diisotetradecanoylphosphatidylglycerophosphate  (cytosol)
   Genes: 1590_._545_._peg_._595

61. Phosphatidylglycerol synthase (n-C12:0) (rxn09108_c), EC 2.7.8.5
   Glycerol-3-phosphate + CDP-1,2-didodecanoylglycerol ⇌ CMP + Phosphatidylglycerophosphate didodecanoyl  (cytosol)
   Genes: 1590_._545_._peg_._595

62. Phosphatidylglycerol synthase (n-C16:1) (rxn09112_c), EC 2.7.8.5
   Glycerol-3-phosphate + CDP-1,2-dihexadec-9-enoylglycerol ⇌ CMP + Phosphatidylglycerophosphate dihexadec-9-enoyl  (cytosol)
   Genes: 1590_._545_._peg_._595

63. Lysophospholipase L2 (2-acylglycerophosphotidate, n-C18:0) (rxn08822_c), EC 3.1.1.5
   2 H+ + Glycerol-3-phosphate + ocdca → H2O + 2-octadecanoyl-sn-glycerol 3-phosphate  (cytosol)

64. Phospholipase A1 (phosphatidate, n-C18:0) (periplasm) (rxn09128_c), EC 3.1.1.32
   H+ + ocdca + 2-octadecanoyl-sn-glycerol 3-phosphate → H2O + 1,2-dioctadecanoyl-sn-glycerol 3-phosphate  (cytosol)

65. CDP-diacylglycerol synthetase (n-C18:0) (rxn08311_c), EC 2.7.7.41
   CTP + 1,2-dioctadecanoyl-sn-glycerol 3-phosphate ⇌ PPi + H+ + CDP-1,2-dioctadecanoylglycerol  (cytosol)
   Genes: 1590_._545_._peg_._1983

66. Phosphatidate phosphatase (n-C18:0) (rxn09067_c), EC 3.1.3.4
   H2O + 1,2-dioctadecanoyl-sn-glycerol 3-phosphate → Phosphate + H+ + 1,2-Diacyl-sn-glycerol dioctadecanoyl  (cytosol)

67. stearoyl-UDP-glucosyltransferase (monoglucosyl) (rxn10282_c)
   UDP-glucose + 1,2-Diacyl-sn-glycerol dioctadecanoyl → UDP + Monoglucosyl-1,2 distearoylglycerol  (cytosol)

68. stearoyl-UDP-glucosyltransferase (diglucosyl) (rxn10273_c)
   UDP-glucose + Monoglucosyl-1,2 distearoylglycerol → UDP + Diglucosyl-1,2 distearoylglycerol  (cytosol)

69. stearoyl-lipoteichoic acid synthesis (n=24), linked, unsubstituted (rxn10291_c), EC 2.7.8.12
   24 CDPglycerol + Diglucosyl-1,2 distearoylglycerol → 24 CMP + 24 H+ + Stearoyllipoteichoic acid (n=24), linked, unsubstituted  (cytosol)

70. stearoyl-lipoteichoic acid synthesis (n=24), linked, glucose substituted (rxn10300_c), EC 2.4.1.52
   24 UDP-glucose + Stearoyllipoteichoic acid (n=24), linked, unsubstituted ⇌ 24 UDP + Stearoyllipoteichoic acid (n=24), linked, glucose substituted  (cytosol)
   Genes: 1590_._545_._peg_._3048 or 1590_._545_._peg_._3053 or 1590_._545_._peg_._3054 or 1590_._545_._peg_._3055

71. stearoyl-lipoteichoic acid synthesis (n=24), unlinked, D-alanine substituted (rxn10318_c)
   24 ATP + 24 D-Alanine + Stearoyllipoteichoic acid (n=24), linked, unsubstituted → 24 PPi + 24 AMP + 48 H+ + Stearoyllipoteichoic acid (n=24), linked, D-alanine substituted  (cytosol)
   Genes: 1590_._545_._peg_._2012

72. stearoyl-lipoteichoic acid synthesis (n=24), linked, N-acetylglucosamine substituted (rxn10309_c), EC 2.7.8.-
   24 UDP-N-acetylglucosamine + Stearoyllipoteichoic acid (n=24), linked, unsubstituted → 24 UDP + Stearoyllipoteichoic acid (n=24), linked, N-acetyl-D-glucosamine  (cytosol)

73. isoheptadecanoyl-glycerol-3-phosphate O-acyltransferase (rxn10205_c), EC 2.3.1.15
   Glycerol-3-phosphate + fa11coa → CoA + 1-isoheptadecanoyl-sn-glycerol 3-phosphate  (cytosol)

74. isoheptadecanoyl-1-acylglycerol-3-phosphate O-acyltransferase (rxn10214_c), EC 2.3.1.51
   fa11coa + 1-isoheptadecanoyl-sn-glycerol 3-phosphate → CoA + H+ + 1,2-diisoheptadecanoyl-sn-glycerol 3-phosphate  (cytosol)

75. isoheptadecanoyl-phosphatidate cytidylyltransferase (rxn10220_c), EC 2.7.7.41
   CTP + 1,2-diisoheptadecanoyl-sn-glycerol 3-phosphate ⇌ PPi + H+ + CDP-1,2-diisoheptadecanoylglycerol  (cytosol)
   Genes: 1590_._545_._peg_._1983

76. isoheptadecanoyl-CDPdiacylglycerol-serine O-phosphatidyltransferase (rxn10226_c), EC 2.7.8.8
   L-Serine + CDP-1,2-diisoheptadecanoylglycerol → CMP + 2 H+ + Diisoheptadecanoylphosphatidylserine  (cytosol)

77. isoheptadecanoyl-phosphatidylserine decarboxylase (rxn10232_c), EC 4.1.1.65
   2 H+ + Diisoheptadecanoylphosphatidylserine → CO2 + Diisoheptadecanoylphosphatidylethanolamine  (cytosol)

78. isoheptadecanoyl-phosphatidic acid phosphatase (rxn10238_c), EC 3.1.3.4
   H2O + 1,2-diisoheptadecanoyl-sn-glycerol 3-phosphate → Phosphate + H+ + 1,2-Diisoheptadecanoyl-sn-glycerol  (cytosol)

79. isoheptadecanoyl-UDP-glucosyltransferase (monoglucosyl) (rxn10283_c)
   UDP-glucose + 1,2-Diisoheptadecanoyl-sn-glycerol → UDP + Monoglucosyl-1,2 diisoheptadecanoylglycerol  (cytosol)

80. isoheptadecanoyl-UDP-glucosyltransferase (diglucosyl) (rxn10274_c)
   UDP-glucose + Monoglucosyl-1,2 diisoheptadecanoylglycerol → UDP + Diglucosyl-1,2 diisoheptadecanoylglycerol  (cytosol)

81. isoheptadecanoyl-lipoteichoic acid synthesis (n=24), linked, unsubstituted (rxn10292_c), EC 2.7.8.12
   24 CDPglycerol + Diglucosyl-1,2 diisoheptadecanoylglycerol → 24 CMP + 24 H+ + Isoheptadecanoyllipoteichoic acid (n=24), linked, unsubstituted  (cytosol)

82. isoheptadecanoyl-lipoteichoic acid synthesis (n=24), linked, glucose substituted (rxn10301_c), EC 2.4.1.52
   24 UDP-glucose + Isoheptadecanoyllipoteichoic acid (n=24), linked, unsubstituted ⇌ 24 UDP + Isoheptadecanoyllipoteichoic acid (n=24), linked, glucose substituted  (cytosol)
   Genes: 1590_._545_._peg_._3048 or 1590_._545_._peg_._3053 or 1590_._545_._peg_._3054 or 1590_._545_._peg_._3055

83. isoheptadecanoyl-lipoteichoic acid synthesis (n=24), unlinked, D-alanine substituted (rxn10319_c)
   24 ATP + 24 D-Alanine + Isoheptadecanoyllipoteichoic acid (n=24), linked, unsubstituted → 24 PPi + 24 AMP + 48 H+ + Isoheptadecanoyllipoteichoic acid (n=24), linked, D-alanine substituted  (cytosol)
   Genes: 1590_._545_._peg_._2012

84. isoheptadecanoyl-lipoteichoic acid synthesis (n=24), linked, N-acetylglucosamine substituted (rxn10310_c), EC 2.7.8.-
   24 UDP-N-acetylglucosamine + Isoheptadecanoyllipoteichoic acid (n=24), linked, unsubstituted → 24 UDP + Isoheptadecanoyllipoteichoic acid (n=24), linked, N-acetyl-D-glucosamine  (cytosol)

85. anteisoheptadecanoyl-CDPdiacylglycerol-serine O-phosphatidyltransferase (rxn10227_c), EC 2.7.8.8
   L-Serine + CDP-1,2-dianteisoheptadecanoylglycerol → CMP + 2 H+ + Dianteisoheptadecanoylphosphatidylserine  (cytosol)

86. anteisoheptadecanoyl-phosphatidylserine decarboxylase (rxn10233_c), EC 4.1.1.65
   2 H+ + Dianteisoheptadecanoylphosphatidylserine → CO2 + Dianteisoheptadecanoylphosphatidylethanolamine  (cytosol)

87. anteisoheptadecanoyl-Diacylglycerol kinase (rxn10254_c), EC 2.7.1.107
   ADP + 1,2-dianteisoheptadecanoyl-sn-glycerol 3-phosphate → ATP + 1,2-Dianteisoheptadecanoyl-sn-glycerol  (cytosol)

88. anteisoheptadecanoyl-UDP-glucosyltransferase (monoglucosyl) (rxn10284_c)
   UDP-glucose + 1,2-Dianteisoheptadecanoyl-sn-glycerol → UDP + Monoglucosyl-1,2 dianteisoheptadecanoylglycerol  (cytosol)

89. anteisoheptadecanoyl-UDP-glucosyltransferase (diglucosyl) (rxn10275_c)
   UDP-glucose + Monoglucosyl-1,2 dianteisoheptadecanoylglycerol → UDP + Diglucosyl-1,2 dianteisoheptadecanoylglycerol  (cytosol)

90. anteisoheptadecanoyl-lipoteichoic acid synthesis (n=24), linked, unsubstituted (rxn10293_c), EC 2.7.8.12
   24 CDPglycerol + Diglucosyl-1,2 dianteisoheptadecanoylglycerol → 24 CMP + 24 H+ + Anteisoheptadecanoyllipoteichoic acid (n=24), linked, unsubstituted  (cytosol)

91. anteisoheptadecanoyl-lipoteichoic acid synthesis (n=24), linked, glucose substituted (rxn10302_c), EC 2.4.1.52
   24 UDP-glucose + Anteisoheptadecanoyllipoteichoic acid (n=24), linked, unsubstituted ⇌ 24 UDP + Anteisoheptadecanoyllipoteichoic acid (n=24), linked, glucose substituted  (cytosol)
   Genes: 1590_._545_._peg_._3048 or 1590_._545_._peg_._3053 or 1590_._545_._peg_._3054 or 1590_._545_._peg_._3055

92. anteisoheptadecanoyl-lipoteichoic acid synthesis (n=24), unlinked, D-alanine substituted (rxn10320_c)
   24 ATP + 24 D-Alanine + Anteisoheptadecanoyllipoteichoic acid (n=24), linked, unsubstituted → 24 PPi + 24 AMP + 48 H+ + Anteisoheptadecanoyllipoteichoic acid (n=24), linked, D-alanine substituted  (cytosol)
   Genes: 1590_._545_._peg_._2012

93. anteisoheptadecanoyl-lipoteichoic acid synthesis (n=24), linked, N-acetylglucosamine substituted (rxn10311_c), EC 2.7.8.-
   24 UDP-N-acetylglucosamine + Anteisoheptadecanoyllipoteichoic acid (n=24), linked, unsubstituted → 24 UDP + Anteisoheptadecanoyllipoteichoic acid (n=24), linked, N-acetyl-D-glucosamine  (cytosol)

94. 12-methyl-tetra-decanoyl-ACP:[acyl-carrier-protein] transferase (rxn05451_c), EC 2.3.1.0
   CoA + 2 H+ + 12-methyl-tetra-decanoyl-ACP ⇌ fa4coa + ACP  (cytosol)
   Genes: 1590_._545_._peg_._2727

95. 12-methyl-tridecanoyl-ACP:[acyl-carrier-protein] transferase (rxn05455_c), EC 2.3.1.0
   CoA + 2 H+ + 12-methyl-tridecanoyl-ACP ⇌ fa1coa + ACP  (cytosol)
   Genes: 1590_._545_._peg_._2727

96. 15-methyl-hexa-decanoyl-ACP:[acyl-carrier-protein] transferase (rxn05454_c), EC 2.3.1.0
   CoA + 2 H+ + 15-methyl-hexa-decanoyl-ACP ⇌ fa11coa + ACP  (cytosol)
   Genes: 1590_._545_._peg_._2727

97. 14-methyl-pentadecanoyl-ACP:[acyl-carrier-protein] transferase (rxn05456_c), EC 2.3.1.0
   CoA + 2 H+ + 14-methyl-pentadecanoyl-ACP ⇌ fa6coa + ACP  (cytosol)
   Genes: 1590_._545_._peg_._2727

98. 3-methylbutanoyl-CoA:[acyl-carrier-protein] transferase (rxn05383_c), EC 2.3.1.0
   Isovaleryl-CoA + ACP ⇌ CoA + H+ + isovaleryl-ACP  (cytosol)
   Genes: 1590_._545_._peg_._2727

99. 3-methylbutanoyl-ACP:malonyl-[acyl-carrier-protein] C-acyltransferase (decarboxylating) (rxn05384_c), EC 2.3.1.0
   Malonyl-acyl-carrierprotein- + isovaleryl-ACP → CO2 + ACP + 5-methyl-3-oxo-hexanoyl-ACP  (cytosol)
   Genes: (1590_._545_._peg_._2725 or 1590_._545_._peg_._528) and 1590_._545_._peg_._2729

100. 5-methyl-3-oxo-hexanoyl-ACP:NADP+ oxidoreductase (rxn05385_c), EC 1.1.1.0
   NADPH + H+ + 5-methyl-3-oxo-hexanoyl-ACP → NADP + 5-methyl-3-hydroxy-hexanoyl-ACP  (cytosol)

101. 5-methyl-3-hydroxy-hexanoyl-ACP hydro-lyase (rxn05386_c), EC 4.2.1.0
   5-methyl-3-hydroxy-hexanoyl-ACP → H2O + 5-methyl-trans-hex-2-enoyl-ACP  (cytosol)

102. 5-methyl-trans-hex-2-enoyl-ACP:NAD+ oxidoreductase (A-specific) (rxn05439_c), EC 1.3.1.0
   NADH + H+ + 5-methyl-trans-hex-2-enoyl-ACP → NAD + 5-methyl-hexanoyl-ACP  (cytosol)
   Genes: 1590_._545_._peg_._2735

103. 5-methyl-hexanoyl-ACP:malonyl-[acyl-carrier-protein] C-acyltransferase (decarboxylating) (rxn05388_c), EC 2.3.1.0
   Malonyl-acyl-carrierprotein- + 5-methyl-hexanoyl-ACP → CO2 + ACP + 7-methyl-3-oxo-octanoyl-ACP  (cytosol)
   Genes: (1590_._545_._peg_._2725 or 1590_._545_._peg_._528) and 1590_._545_._peg_._2729

104. 7-methyl-3-oxo-octanoyl-ACP:NADP+ oxidoreductase (rxn05389_c), EC 1.1.1.0
   NADPH + H+ + 7-methyl-3-oxo-octanoyl-ACP → NADP + 7-methyl-3-hydroxy-octanoyl-ACP  (cytosol)

105. 7-methyl-3-hydroxy-octanoyl-ACP hydro-lyase (rxn05390_c), EC 4.2.1.0
   7-methyl-3-hydroxy-octanoyl-ACP → H2O + 7-methyl-trans-oct-2-enoyl-ACP  (cytosol)

106. 7-methyl-trans-oct-2-enoyl-ACP:NAD+ oxidoreductase (A-specific) (rxn05440_c), EC 1.3.1.0
   NADH + H+ + 7-methyl-trans-oct-2-enoyl-ACP → NAD + 7-methyl-octanoyl-ACP  (cytosol)
   Genes: 1590_._545_._peg_._2735

107. 7-methyl-octanoyl-ACP:malonyl-[acyl-carrier-protein] C-acyltransferase (decarboxylating) (rxn05392_c), EC 2.3.1.0
   Malonyl-acyl-carrierprotein- + 7-methyl-octanoyl-ACP → CO2 + ACP + 9-methyl-3-oxo-decanoyl-ACP  (cytosol)
   Genes: (1590_._545_._peg_._2725 or 1590_._545_._peg_._528) and 1590_._545_._peg_._2729

108. 9-methyl-3-oxo-decanoyl-ACP:NADP+ oxidoreductase (rxn05393_c), EC 1.1.1.0
   NADPH + H+ + 9-methyl-3-oxo-decanoyl-ACP → NADP + 9-methyl-3-hydroxy-decanoyl-ACP  (cytosol)

109. 9-methyl-3-hydroxy-decanoyl-ACP hydro-lyase (rxn05394_c), EC 4.2.1.0
   9-methyl-3-hydroxy-decanoyl-ACP → H2O + 9-methyl-trans-dec-2-enoyl-ACP  (cytosol)

110. 9-methyl-trans-dec-2-enoyl-ACP:NAD+ oxidoreductase (A-specific) (rxn05441_c), EC 1.3.1.0
   NADH + H+ + 9-methyl-trans-dec-2-enoyl-ACP → NAD + 9-methyl-decanoyl-ACP  (cytosol)
   Genes: 1590_._545_._peg_._2735

111. 9-methyl-decanoyl-ACP:malonyl-[acyl-carrier-protein] C-acyltransferase (decarboxylating) (rxn05396_c), EC 2.3.1.0
   Malonyl-acyl-carrierprotein- + 9-methyl-decanoyl-ACP → CO2 + ACP + 11-methyl-3-oxo-dodecanoyl-ACP  (cytosol)
   Genes: (1590_._545_._peg_._2725 or 1590_._545_._peg_._528) and 1590_._545_._peg_._2729

112. 11-methyl-3-oxo-dodecanoyl-ACP:NADP+ oxidoreductase (rxn05397_c), EC 1.1.1.0
   NADPH + H+ + 11-methyl-3-oxo-dodecanoyl-ACP → NADP + 11-methyl-3-hydroxy-dodecanoyl-ACP  (cytosol)

113. 11-methyl-3-hydroxy-dodecanoyl-ACP hydro-lyase (rxn05398_c), EC 4.2.1.0
   11-methyl-3-hydroxy-dodecanoyl-ACP → H2O + 11-methyl-trans-dodec-2-enoyl-ACP  (cytosol)

114. 11-methyl-trans-dodec-2-enoyl-ACP:NAD+ oxidoreductase (A-specific) (rxn05442_c), EC 1.3.1.0
   NADH + H+ + 11-methyl-trans-dodec-2-enoyl-ACP → NAD + 11-methyl-dodecanoyl-ACP  (cytosol)
   Genes: 1590_._545_._peg_._2735

115. 11-methyl-dodecanoyl-ACP:malonyl-[acyl-carrier-protein] C-acyltransferase (decarboxylating) (rxn05400_c), EC 2.3.1.0
   Malonyl-acyl-carrierprotein- + 11-methyl-dodecanoyl-ACP → CO2 + ACP + 13-methyl-3-oxo-tetra-decanoyl-ACP  (cytosol)
   Genes: (1590_._545_._peg_._2725 or 1590_._545_._peg_._528) and 1590_._545_._peg_._2729

116. 13-methyl-3-oxo-tetra-decanoyl-ACP:NADP+ oxidoreductase (rxn05401_c), EC 1.1.1.0
   NADPH + H+ + 13-methyl-3-oxo-tetra-decanoyl-ACP → NADP + 13-methyl-3-hydroxy-tetra-decanoyl-ACP  (cytosol)

117. 13-methyl-3-hydroxy-tetra-decanoyl-ACP hydro-lyase (rxn05402_c), EC 4.2.1.0
   13-methyl-3-hydroxy-tetra-decanoyl-ACP → H2O + 13-methyl-trans-tetra-dec-2-enoyl-ACP  (cytosol)

118. 13-methyl-trans-tetra-dec-2-enoyl-ACP:NAD+ oxidoreductase (A-specific) (rxn05443_c), EC 1.3.1.0
   NADH + H+ + 13-methyl-trans-tetra-dec-2-enoyl-ACP → NAD + 13-methyl-tetra-decanoyl-ACP  (cytosol)
   Genes: 1590_._545_._peg_._2735

119. 13-methyl-tetra-decanoyl-ACP:malonyl-[acyl-carrier-protein] C-acyltransferase (decarboxylating) (rxn05404_c), EC 2.3.1.0
   Malonyl-acyl-carrierprotein- + 13-methyl-tetra-decanoyl-ACP → CO2 + ACP + 15-methyl-3-oxo-hexa-decanoyl-ACP  (cytosol)
   Genes: (1590_._545_._peg_._2725 or 1590_._545_._peg_._528) and 1590_._545_._peg_._2729

120. 15-methyl-3-oxo-hexa-decanoyl-ACP:NADP+ oxidoreductase (rxn05405_c), EC 1.1.1.0
   NADPH + H+ + 15-methyl-3-oxo-hexa-decanoyl-ACP → NADP + 15-methyl-3-hydroxy-hexa-decanoyl-ACP  (cytosol)

121. 15-methyl-3-hydroxy-hexa-decanoyl-ACP hydro-lyase (rxn05406_c), EC 4.2.1.0
   15-methyl-3-hydroxy-hexa-decanoyl-ACP → H2O + 15-methyl-trans-hexa-dec-2-enoyl-ACP  (cytosol)

122. 15-methyl-trans-hexa-dec-2-enoyl-ACP:NAD+ oxidoreductase (A-specific) (rxn05444_c), EC 1.3.1.0
   NADH + H+ + 15-methyl-trans-hexa-dec-2-enoyl-ACP → NAD + 15-methyl-hexa-decanoyl-ACP  (cytosol)
   Genes: 1590_._545_._peg_._2735

123. 4-methyl-3-oxo-hexanoyl-ACP:NADP+ oxidoreductase (rxn05360_c), EC 1.1.1.0
   NADPH + H+ + 4-methyl-3-oxo-hexanoyl-ACP → NADP + 4-methyl-3-hydroxy-hexanoyl-ACP  (cytosol)

124. 4-methyl-3-hydroxy-hexanoyl-ACP hydro-lyase (rxn05361_c), EC 4.2.1.0
   4-methyl-3-hydroxy-hexanoyl-ACP → H2O + 4-methyl-trans-hex-2-enoyl-ACP  (cytosol)

125. 4-methyl-trans-hex-2-enoyl-ACP:NAD+ oxidoreductase (A-specific) (rxn05433_c), EC 1.3.1.0
   NADH + H+ + 4-methyl-trans-hex-2-enoyl-ACP → NAD + 4-methyl-hexanoyl-ACP  (cytosol)
   Genes: 1590_._545_._peg_._2735

126. 4-methyl-hexanoyl-ACP:malonyl-[acyl-carrier-protein] C-acyltransferase (decarboxylating) (rxn05363_c), EC 2.3.1.0
   Malonyl-acyl-carrierprotein- + 4-methyl-hexanoyl-ACP → CO2 + ACP + 6-methyl-3-oxo-octanoyl-ACP  (cytosol)
   Genes: (1590_._545_._peg_._2725 or 1590_._545_._peg_._528) and 1590_._545_._peg_._2729

127. 6-methyl-3-oxo-octanoyl-ACP:NADP+ oxidoreductase (rxn05364_c), EC 1.1.1.0
   NADPH + H+ + 6-methyl-3-oxo-octanoyl-ACP → NADP + 6-methyl-3-hydroxy-octanoyl-ACP  (cytosol)

128. 6-methyl-3-hydroxy-octanoyl-ACP hydro-lyase (rxn05365_c), EC 4.2.1.0
   6-methyl-3-hydroxy-octanoyl-ACP → H2O + 6-methyl-trans-oct-2-enoyl-ACP  (cytosol)

129. 6-methyl-trans-oct-2-enoyl-ACP:NAD+ oxidoreductase (A-specific) (rxn05434_c), EC 1.3.1.0
   NADH + H+ + 6-methyl-trans-oct-2-enoyl-ACP → NAD + 6-methyl-octanoyl-ACP  (cytosol)
   Genes: 1590_._545_._peg_._2735

130. 6-methyl-octanoyl-ACP:malonyl-[acyl-carrier-protein] C-acyltransferase (decarboxylating) (rxn05367_c), EC 2.3.1.0
   Malonyl-acyl-carrierprotein- + 6-methyl-octanoyl-ACP → CO2 + ACP + 8-methyl-3-oxo-decanoyl-ACP  (cytosol)
   Genes: (1590_._545_._peg_._2725 or 1590_._545_._peg_._528) and 1590_._545_._peg_._2729

131. 8-methyl-3-oxo-decanoyl-ACP:NADP+ oxidoreductase (rxn05368_c), EC 1.1.1.0
   NADPH + H+ + 8-methyl-3-oxo-decanoyl-ACP → NADP + 8-methyl-3-hydroxy-decanoyl-ACP  (cytosol)

132. 8-methyl-3-hydroxy-decanoyl-ACP hydro-lyase (rxn05369_c), EC 4.2.1.0
   8-methyl-3-hydroxy-decanoyl-ACP → H2O + 8-methyl-trans-dec-2-enoyl-ACP  (cytosol)

133. 8-methyl-trans-dec-2-enoyl-ACP:NAD+ oxidoreductase (A-specific) (rxn05435_c), EC 1.3.1.0
   NADH + H+ + 8-methyl-trans-dec-2-enoyl-ACP → NAD + 8-methyl-decanoyl-ACP  (cytosol)
   Genes: 1590_._545_._peg_._2735

134. 8-methyl-decanoyl-ACP:malonyl-[acyl-carrier-protein] C-acyltransferase (decarboxylating) (rxn05371_c), EC 2.3.1.0
   Malonyl-acyl-carrierprotein- + 8-methyl-decanoyl-ACP → CO2 + ACP + 10-methyl-3-oxo-dodecanoyl-ACP  (cytosol)
   Genes: (1590_._545_._peg_._2725 or 1590_._545_._peg_._528) and 1590_._545_._peg_._2729

135. 10-methyl-3-oxo-dodecanoyl-ACP:NADP+ oxidoreductase (rxn05372_c), EC 1.1.1.0
   NADPH + H+ + 10-methyl-3-oxo-dodecanoyl-ACP → NADP + 10-methyl-3-hydroxy-dodecanoyl-ACP  (cytosol)

136. 10-methyl-3-hydroxy-dodecanoyl-ACP hydro-lyase (rxn05373_c), EC 4.2.1.0
   10-methyl-3-hydroxy-dodecanoyl-ACP → H2O + 10-methyl-trans-dodec-2-enoyl-ACP  (cytosol)

137. 10-methyl-trans-dodec-2-enoyl-ACP:NAD+ oxidoreductase (A-specific) (rxn05436_c), EC 1.3.1.0
   NADH + H+ + 10-methyl-trans-dodec-2-enoyl-ACP → NAD + 10-methyl-dodecanoyl-ACP  (cytosol)
   Genes: 1590_._545_._peg_._2735

138. 10-methyl-dodecanoyl-ACP:malonyl-[acyl-carrier-protein] C-acyltransferase (decarboxylating) (rxn05375_c), EC 2.3.1.0
   Malonyl-acyl-carrierprotein- + 10-methyl-dodecanoyl-ACP → CO2 + ACP + 12-methyl-3-oxo-tetra-decanoyl-ACP  (cytosol)
   Genes: (1590_._545_._peg_._2725 or 1590_._545_._peg_._528) and 1590_._545_._peg_._2729

139. 12-methyl-3-oxo-tetra-decanoyl-ACP:NADP+ oxidoreductase (rxn05376_c), EC 1.1.1.0
   NADPH + H+ + 12-methyl-3-oxo-tetra-decanoyl-ACP → NADP + 12-methyl-3-hydroxy-tetra-decanoyl-ACP  (cytosol)

140. 12-methyl-3-hydroxy-tetra-decanoyl-ACP hydro-lyase (rxn05377_c), EC 4.2.1.0
   12-methyl-3-hydroxy-tetra-decanoyl-ACP → H2O + 12-methyl-trans-tetra-dec-2-enoyl-ACP  (cytosol)

141. 12-methyl-trans-tetra-dec-2-enoyl-ACP:NAD+ oxidoreductase (A-specific) (rxn05437_c), EC 1.3.1.0
   NADH + H+ + 12-methyl-trans-tetra-dec-2-enoyl-ACP → NAD + 12-methyl-tetra-decanoyl-ACP  (cytosol)
   Genes: 1590_._545_._peg_._2735

142. 12-methyl-tetra-decanoyl-ACP:malonyl-[acyl-carrier-protein] C-acyltransferase (decarboxylating) (rxn05379_c), EC 2.3.1.0
   Malonyl-acyl-carrierprotein- + 12-methyl-tetra-decanoyl-ACP → CO2 + ACP + 14-methyl-3-oxo-hexa-decanoyl-ACP  (cytosol)
   Genes: (1590_._545_._peg_._2725 or 1590_._545_._peg_._528) and 1590_._545_._peg_._2729